One subsystem of No description (dengxiao01/model_contorl), a genome-scale metabolic model of Streptococcus pneumoniae R6: 9 reactions and 9 genes.
The model file names no subsystems; reactions are grouped by the subsystem or pathway that their identifiers have in BiGG, VMH, KEGG or MetaCyc, so a group may be only a fragment of its pathway.

reaction | equation | compartment | EC | gene rule | PMID
mnxr100288 | D-glutamate <-> L-glutamate | generic compartment 1 | 5.1.1.3 | murI;spr1696 | -
mnxr144996 | alpha-D-glucosamine 6-phosphate + L-glutamate <-> beta-D-fructose 6-phosphate + L-glutamine | generic compartment 1 | 2.6.1.16 | glmS;spr0245 | -
mnxr152000 | L-alanine + UDP-N-acetyl-alpha-D-muramate + ATP <-> H(+) + ADP + UDP-N-acetyl-alpha-D-muramoyl-L-alanine + phosphate | generic compartment 1 | 6.3.2.8 | murC;spr1373 | -
mnxr152004 | UDP-N-acetyl-alpha-D-muramate + NADP(+) <-> H(+) + UDP-N-acetyl-3-O-(1-carboxyvinyl)-alpha-D-glucosamine + NADPH | generic compartment 1 | 1.1.1.158, 1.3.1.98 | murB;spr1247 | -
mnxr146653 | UDP-N-acetyl-alpha-D-glucosamine + phosphoenolpyruvate <-> UDP-N-acetyl-3-O-(1-carboxyvinyl)-alpha-D-glucosamine + phosphate | generic compartment 1 | 2.5.1.7 | murA1;murA;spr1781 or murA2;murZ;spr0989 | -
mnxr188639 | alpha-D-glucosamine 6-phosphate <-> alpha-D-glucosamine 1-phosphate | generic compartment 1 | 5.4.2.10 | glmM;spr1417 | -
mnxr109490 | acetyl-CoA + alpha-D-glucosamine 1-phosphate <-> N-acetyl-alpha-D-glucosamine 1-phosphate + H(+) + CoA | generic compartment 1 | 2.3.1.157, 2.3.1.4 | glmU;spr0891 | -
mnxr106519 | UTP + N-acetyl-alpha-D-glucosamine 1-phosphate + H(+) <-> UDP-N-acetyl-alpha-D-glucosamine + diphosphate | generic compartment 1 | 2.7.7.23 | glmU;spr0891 | -
mnxr190644 | D-alanyl-D-alanine + H(+) + ADP + phosphate <-> 2 D-alanine + ATP | generic compartment 1 | 6.3.2.4 | ddl;spr1515 | -

Subsystem: Cell Envelope Biosynthesis